One subsystem of output_orthofinder_from_UTI89 (PaulineGHG/aucomana), a genome-scale metabolic model of an organism or community that the file does not name: 3 reactions and 4 genes.

1. FolE subunit of GTP cyclohydrolase I
   GTP + H2O -> H+ + formate + 7,8-dihydroneopterin 3'-triphosphate  (cytosol)
   Genes: (ECIAI1_2903) or (ECIAI1_2231)

2. putative 6-pyruvoyl tetrahydrobiopterin synthase
   7,8-dihydroneopterin 3'-triphosphate -> (6R)-6-pyruvoyl-5,6,7,8-tetrahydropterin + triphosphate + H+  (cytosol)
   Genes: ECIAI1_2869

3. dihydropterin deaminase
   7,8-dihydropterin + H2O + H+ -> 7,8-dihydrolumazine + ammonium  (cytosol)
   Genes: ECIAI1_3003

Subsystem: drosopterin and aurodrosopterin biosynthesis